Gut microbiome atlas model msp_1415: Amino sugar and nucleotide sugar metabolism
Organism: Firmicutes bacterium UBA1702 (metagenomic species pangenome msp_1415)
8 reactions.
The model file names no subsystems; reactions are grouped by the subsystem or pathway that their identifiers have in BiGG, VMH, KEGG or MetaCyc, so a group may be only a fragment of its pathway.

1. D-Glucosamine 1-phosphate 1,6-phosphomutase (rxn01485), EC 5.4.2.10, 5.4.2.2
   D-Glucosamine1-phosphate <=> D-Glucosamine phosphate  (cytosol)

2. Acetyl-CoA:D-glucosamine-1-phosphate N-acetyltransferase (rxn03638), EC 2.3.1.157, 2.3.1.4
   Acetyl-CoA + D-Glucosamine1-phosphate => CoA + H+ + N-Acetyl-D-glucosamine1-phosphate  (cytosol)

3. UTP:N-acetyl-alpha-D-glucosamine-1-phosphate uridylyltransferase (rxn00293), EC 2.7.7.23
   UTP + N-Acetyl-D-glucosamine1-phosphate <=> PPi + UDP-N-acetylglucosamine  (cytosol)

4. UDP-N-acetyl-D-glucosamine 2-epimerase (rxn00297), EC 5.1.3.14
   UDP-N-acetylglucosamine <=> UDP-N-acetyl-D-mannosamine  (cytosol)

5. rxn01953, EC 3.1.4.-, 5.1.3.14
   H2O + UDP-N-acetyl-D-mannosamine => UDP + N-Acetyl-D-mannosamine  (cytosol)

6. Phosphoenolpyruvate:UDP-N-acetyl-D-glucosamine (rxn00461), EC 2.5.1.7
   UDP-N-acetylglucosamine + Phosphoenolpyruvate <=> Phosphate + H+ + UDP-N-acetylglucosamine enolpyruvate  (cytosol)

7. UDP-N-acetylmuramate:NADP+ oxidoreductase (rxn02285), EC 1.1.1.158
   NADPH + H+ + UDP-N-acetylglucosamine enolpyruvate => NADP + UDP-MurNAc  (cytosol)

8. rxn07474, EC 2.6.1.-
   2-Oxoglutarate + UDP-L-Ara4N => L-Glutamate + UDP-L-Ara4O  (cytosol)